Nostoc-punctiforme (paromita98/RECONSTRUCTION-OF-GENOME-SCALE-METABOLIC-MODEL): inosine-5'-phosphate biosynthesis III
Organism: Nostoc punctiforme
8 reactions and 4 genes.

reaction | equation | compartment | EC | gene rule | PMID
N6-(1,2-dicarboxyethyl)AMP AMP-lyase (fumarate-forming) | Adenylosuccinate ⇌ AMP + Fumarate | cytosol | 4.3.2.2 | NC_010628_1_3137014_3135722 | -
1-(5'-Phosphoribosyl)-5-amino-4-(N-succinocarboxamide)-imidazole AMP-lyase | SAICAR ⇌ H+ + Fumarate + AICAR | cytosol | 4.3.2.2 | NC_010628_1_3137014_3135722 | -
IMP 1,2-hydrolase (decyclizing) | H2O + IMP ⇌ FAICAR | cytosol | 3.5.4.10 | NC_010628_1_7795995_7794454 | -
5-amino-1-(5-phospho-D-ribosyl)imidazole:carbon-dioxide ligase (ADP-forming) | ATP + H2CO3 + AIR → Phosphate + H+ + ADP + 5-phosphoribosyl-5-carboxyaminoimidazole | cytosol | 6.3.4.18 | - | -
5-carboxyamino-1-(5-phospho-D-ribosyl)imidazole carboxymutase | 5-phosphoribosyl-5-carboxyaminoimidazole ⇌ 5'-Phosphoribosyl-4-carboxy-5-aminoimidazole | cytosol | 5.4.99.18 | - | -
1-(5-Phosphoribosyl)-5-amino-4-carboxyimidazole:L-aspartate ligase (ADP-forming) | ATP + L-Aspartate + 5'-Phosphoribosyl-4-carboxy-5-aminoimidazole → Phosphate + H+ + ADP + SAICAR | cytosol | 6.3.2.6 | NC_010628_1_3623841_3624557 | -
NCAIR synthetase and NCAIR mutase | ATP + H2CO3 + AIR → Phosphate + H+ + ADP + 5'-Phosphoribosyl-4-carboxy-5-aminoimidazole | cytosol | - | NC_010628_1_7201818_7202570 | -
phosphoribosylaminoimidazole carboxylase (ATP-dependent) | H2O + CO2 + ATP + AIR → Phosphate + 2 H+ + ADP + 5'-Phosphoribosyl-4-carboxy-5-aminoimidazole | cytosol | 6.3.4.18 | - | -